Haemophilus_influenzae_Rd_KW20_SEED_model (yw595/SEED): TCA Cycle
Organism: Haemophilus influenzae Rd KW20
8 reactions and 9 genes.

1. (S)-malate:NAD+ oxidoreductase (rxn00248), EC 1.1.1.299, 1.1.1.37
   NAD + L-Malate <=> NADH + Oxaloacetate + H+  (cytosol)
   Genes: peg.1157

2. Citrate oxaloacetate-lyase ((pro-3S)-CH2COO- -->acetate) (rxn00265), EC 4.1.3.6
   Citrate <=> Acetate + Oxaloacetate  (cytosol)
   Genes: peg.21 and peg.22

3. (S)-Malate hydro-lyase (rxn00799), EC 4.2.1.2
   L-Malate <=> H2O + Fumarate  (cytosol)
   Genes: peg.1334

4. Succinate:CoA ligase (ADP-forming) (rxn00285), EC 6.2.1.5
   ATP + CoA + Succinate <=> ADP + Phosphate + Succinyl-CoA  (cytosol)
   Genes: peg.1143 and peg.1144

5. succinyl-CoA:enzyme N6-(dihydrolipoyl)lysine S-succinyltransferase (rxn01872), EC 2.3.1.61
   Succinyl-CoA + Dihydrolipoamide <=> CoA + S-Succinyldihydrolipoamide  (cytosol)
   Genes: peg.1575

6. 3-Carboxy-1-hydroxypropyl-ThPP:lipoamde (rxn02376), EC 1.2.4.2
   Lipoamide + 3-Carboxy-1-hydroxypropyl-ThPP <=> TPP + S-Succinyldihydrolipoamide  (cytosol)
   Genes: peg.1576

7. 2-Oxoglutarate:Thiamin diphosphate 2-oxidoreductase(decarboxylating (rxn00441), EC 1.2.4.2
   2-Oxoglutarate + TPP + H+ => CO2 + 3-Carboxy-1-hydroxypropyl-ThPP  (cytosol)
   Genes: peg.1576

8. Dihydrolipoamide:NAD+ oxidoreductase (rxn01241), EC 1.8.1.4
   NAD + Dihydrolipoamide <=> NADH + H+ + Lipoamide  (cytosol)
   Genes: peg.1177